AGORA 1.03 Brevundimonas diminuta 470-4, a genome-scale metabolic model of Brevundimonas diminuta 470-4: subsystems with one or two reactions

Aminobenzoate degradation
1. 4-Nitrophenyl phosphate phosphohydrolase (4NTPPH2)
   4-nitrophenyl phosphate(2-) + Water => proton + hydrogenphosphate + 4-Hydroxynitrobenzene, p-Nitrophenol  (cytosol)
   Genes: g.29103.CDS.3045 or g.29103.CDS.763

Cholesterol metabolism
1. Dimethylallyltranstransferase (DMATT), EC 2.5.1.1
   Dimethylallyl diphosphate + Isopentenyl diphosphate => Geranyl diphosphate + Diphosphate  (cytosol)
   Genes: (g.29103.CDS.2961 or g.29103.CDS.696) and unknown genes
2. Geranyltranstransferase (GRTT), EC 2.5.1.10
   Geranyl diphosphate + Isopentenyl diphosphate => Farnesyl diphosphate + Diphosphate  (cytosol)
   Genes: (g.29103.CDS.696 or g.29103.CDS.2961) and unknown genes

Methane metabolism
1. formaldehyde dehydrogenase (FALDH2), EC 1.1.1, 1.1.1.284
   hydroxymethylglutathione + Nicotinamide adenine dinucleotide <=> S-formylglutathionate(1-) + proton + Nicotinamide adenine dinucleotide - reduced  (cytosol)
   Genes: g.29103.CDS.1954
2. S-(hydroxymethyl)glutathione:NADP+ oxidoreductase (SHMGTyOX)
   S-(hydroxymethyl)glutathione(1-) + Nicotinamide adenine dinucleotide phosphate <=> S-formylglutathionate(1-) + proton + Nicotinamide adenine dinucleotide phosphate - reduced  (cytosol)
   Genes: g.29103.CDS.1954

Nucleotide sugar metabolism
1. Glucose-1-Phosphate Thymidylyltransferase (G1PTT), EC 2.7.7.24
   dTTP + D-Glucose 1-phosphate + proton => dTDP-glucose(2-) + Diphosphate  (cytosol)
   Genes: unknown gene
2. DTDPglucose 4, 6-Dehydratase (TDPGDH), EC 4.2.1.46
   dTDP-glucose(2-) => dTDP-4-dehydro-6-deoxy-alpha-D-glucose(2-) + Water  (cytosol)
   Genes: unknown gene

tRNA Charging
1. Glutamyl-tRNA synthetase (GLUTRS), EC 6.1.1, 6.1.1.17, 6.1.1.24
   ATP + L-glutamate(1-) + tRNA (Glu) => AMP + L-Glutamyl-tRNA(Glu) + Diphosphate  (cytosol)
   Genes: g.29103.CDS.454

Tetrahydrobiopterin metabolism
1. GTP Cyclohydrolase I (GTPCI), EC 3.5.4.16
   GTP + Water => 7,8-dihydroneopterin 3-triphosphate(4-) + Formate + proton  (cytosol)
   Genes: 1035191.3.peg.205 or 1035191.3.peg.991
2. Tetrahydrobiopterin-4A-Carbinolamine Dehydratase (THBPT4ACAMDASE)
   4a-hydroxytetrahydrobiopterin => 6,7-dihydrobiopterin + Water  (cytosol)
   Genes: g.29103.CDS.1137

Biosynthesis of siderophore group nonribosomal peptides
1. isochorismatase (ICHORT), EC 3.3.2.1
   Water + Isochorismate => 2,3-Dihydro-2,3-dihydroxybenzoate + pyruvate  (cytosol)
   Genes: g.29103.CDS.77

Squalene and cholesterol synthesis
1. Isopentenyl-Diphosphate D-Isomerase (IPDDI), EC 5.3.3.2
   Isopentenyl diphosphate <=> Dimethylallyl diphosphate  (cytosol)
   Genes: g.29103.CDS.2803
2. Mevalonate Kinase (ATP) Cytosol (MEVK1c)
   ATP + (R)-mevalonate => (R)-5-phosphonatomevalonate(3-) + ADP + proton  (cytosol)
   Genes: g.29103.CDS.2565

Taurine and hypotaurine metabolism
1. 3-Sulfoalanine Carboxy-Lyase (LCYSTCBOXL), EC 4.1.1.15, 4.1.1.29
   L-cysteate(1-) + proton => carbon dioxide + Taurine  (cytosol)
   Genes: g.29103.CDS.2976

Others
1. NADPH protein-disulfide oxidoreductase (PRODTHLOX)
   Nicotinamide adenine dinucleotide phosphate + Protein dithiol <=> proton + Nicotinamide adenine dinucleotide phosphate - reduced + Protein disulfide  (cytosol)
   Genes: g.29103.CDS.1313 or g.29103.CDS.1092
2. Peptide-methionine thioredoxin-disulfide S-oxidoreductase (TRDOXOX)
   Water + Peptide-L-methionine + Oxidized thioredoxin <=> Peptide-L-methionine (R)-S-oxide + Reduced thioredoxin  (cytosol)
   Genes: g.29103.CDS.2134

Vitamin A metabolism
1. Retinol Dehydrogenase (All-Trans) (RDH1), EC 1.1.1.1, 1.1.1.105
   Nicotinamide adenine dinucleotide + All-trans-Retinol <=> proton + Nicotinamide adenine dinucleotide - reduced + All-trans-Retinal  (cytosol)
   Genes: g.29103.CDS.726

Bile acid synthesis
1. Palmitoyl Coenzyme A Hydrolase (RE1834C)
   choloyl-CoA(4-) + Water => Cholate + Coenzyme A + proton  (cytosol)
   Genes: g.29103.CDS.2902
2. Alcohol Dehydrogenase Bile Acid Biosynthesis (r0739)
   Nicotinamide adenine dinucleotide + 5beta-cholestane-3alpha,7alpha,26-triol <=> proton + Nicotinamide adenine dinucleotide - reduced + 3alpha,7alpha-dihydroxy-5beta-cholestan-26-al  (cytosol)
   Genes: g.29103.CDS.726

Carbon fixation in photosynthetic organisms
1. Sedoheptulose 1,7-bisphosphate 1-phosphohydrolase (S17BPH)
   Water + Sedoheptulose 1,7-bisphosphate => hydrogenphosphate + Sedoheptulose 7-phosphate  (cytosol)
   Genes: g.29103.CDS.2437

Selenoamino acid metabolism
1. Se-Adenosylselenohomocysteine Hydrolase (SEAHCYSHYD), EC 3.3.1.1
   Water + Se-Adenosylselenohomocysteine => Adenosine + Selenohomocysteine  (cytosol)
   Genes: g.29103.CDS.77
2. Selanocystathionine Beta-Synthase (SELCYSTS), EC 4.2.1.22
   Selenohomocysteine + L-serine => Water + Selenocystathionine  (cytosol)
   Genes: g.29103.CDS.1336

ROS detoxification
1. Superoxide Dismutase (SPODM), EC 1.15.1.1
   2 proton + 2 superoxide => Hydrogen peroxide + O2  (cytosol)
   Genes: g.29103.CDS.918 or g.29103.CDS.1174
2. Hydrogen-Peroxide:Hydrogen-Peroxide Oxidoreductase Ec:1.11.1.6 (r0010)
   2 Hydrogen peroxide => 2 Water + O2  (cytosol)
   Genes: g.29103.CDS.569 or g.29103.CDS.569

Sulfur metabolism
1. Thioredoxin reductase (EC 1.8.1.9) (TRDRr)
   proton + Nicotinamide adenine dinucleotide phosphate - reduced + Oxidized thioredoxin <=> Nicotinamide adenine dinucleotide phosphate + Reduced thioredoxin  (cytosol)
   Genes: g.29103.CDS.67
2. Thiosulfate thiol sulfurtransferase (TSULST)
   2 Reduced glutathione + thiosulfate(2-) <=> Oxidized glutathione + Hydrogen sulfide + Sulfite  (cytosol)
   Genes: g.29103.CDS.1234